Fructose and mannose metabolism in an organism or community that the file does not name
Subsystem of W294_S159.asm1 (Gibbons-Lab/2023_cdiff_venturelli), a genome-scale metabolic model of an organism or community that the file does not name. It holds 10 reactions and 10 genes.
The model file names no subsystems; reactions are grouped by the subsystem or pathway that their identifiers have in BiGG, VMH, KEGG or MetaCyc, so a group may be only a fragment of its pathway.

reaction | equation | compartment | EC | gene rule | PMID
A6PAG | ATP + D-Galactose → ADP + D-Galactose 6-phosphate + H+ | cytosol | - | W294_S159_k141_114_53 | -
A6PAG2 | ATP + Beta D-Galactose → ADP + D-Galactose 6-phosphate + H+ | cytosol | - | W294_S159_k141_114_53 | -
ABFPT2 | ATP + Beta-D-fructose → ADP + D-Fructose 6-phosphate + H+ | cytosol | - | - | -
CD6P | CTP + D-Fructose 6-phosphate → CDP + D-Fructose 1,6-bisphosphate + H+ | cytosol | - | W294_S159_k141_119_17 or W294_S159_k141_90_88 | -
ID6P | D-Fructose 6-phosphate + ITP → D-Fructose 1,6-bisphosphate + H+ + IDP | cytosol | - | W294_S159_k141_119_17 or W294_S159_k141_90_88 | -
r0191: UTP:D-fructose-6-phosphate 1-phosphotransferase EC:2.7.1.11 | D-Fructose 6-phosphate + UTP → D-Fructose 1,6-bisphosphate + H+ + UDP | cytosol | - | W294_S159_k141_119_17 or W294_S159_k141_90_88 | -
DGAK | Alpha D-glucose → D-Fructose | cytosol | - | W294_S159_k141_200_10 | -
FBA2: D Fructose 1 phosphate D glyceraldehyde 3 phosphate lyase | D-Fructose 1-phosphate ⇌ Dihydroxyacetone phosphate + D-Glyceraldehyde | cytosol | 4.1.2.13 | W294_S159_k141_58_152 or W294_S159_k141_90_62 | -
MAN1PT: Mannose 1 phosphate guanylyltransferase | GTP + H+ + D-Mannose 1-phosphate → GDP-D-mannose + Diphosphate | cytosol | 2.7.7.13 | W294_S159_k141_174_8 | -
SBTD_D2: D sorbitol dehydrogenase  D fructose producing | NAD+ + D-Sorbitol → D-Fructose + H+ + NADH | cytosol | 1.1.1.14, 1.1.1.15 | W294_S159_k141_139_237 or W294_S159_k141_139_37 or W294_S159_k141_58_99 | -

Genes: W294_S159_k141_114_53, W294_S159_k141_119_17, W294_S159_k141_90_88, W294_S159_k141_200_10, W294_S159_k141_58_152, W294_S159_k141_90_62, W294_S159_k141_174_8, W294_S159_k141_139_237, W294_S159_k141_139_37, W294_S159_k141_58_99